Aliivibrio_sp_S50_bc45_testmultiplegenomes (TheMEMOLab/SalmonMicrobialGenomeAtlas_SMGA): Nucleotide salvage pathway
Organism: an organism or community that the file does not name
4 reactions and 5 genes.

1. Adenine Phosphoribosyltransferase (ADPT), EC 2.4.2.7, 2.4.2.8
   Adenine + 5-Phospho-alpha-D-ribose 1-diphosphate -> AMP + Diphosphate  (cytosol)
   Genes: Aliivibrio_sp._S50_bc45__testmultiplegenomes.RAST.CDS.2392

2. Guanine Phosphoribosyltransferase (GUAPRT), EC 2.4.2.22, 2.4.2.7, 2.4.2.8
   Guanine + 5-Phospho-alpha-D-ribose 1-diphosphate -> GMP + Diphosphate  (cytosol)
   Genes: (Aliivibrio_sp._S50_bc45__testmultiplegenomes.RAST.CDS.938 or Aliivibrio_sp._S50_bc45__testmultiplegenomes.RAST.CDS.3702) or Aliivibrio_sp._S50_bc45__testmultiplegenomes.RAST.CDS.1283

3. Hypoxanthine Phosphoribosyltransferase (Hypoxanthine) (HXPRT), EC 2.4.2.8
   Hypoxanthine + 5-Phospho-alpha-D-ribose 1-diphosphate -> IMP + Diphosphate  (cytosol)
   Genes: Aliivibrio_sp._S50_bc45__testmultiplegenomes.RAST.CDS.938 or Aliivibrio_sp._S50_bc45__testmultiplegenomes.RAST.CDS.3702

4. uracil phosphoribosyltransferase (UPPRT), EC 2.4.2.9
   5-Phospho-alpha-D-ribose 1-diphosphate + uracil -> Diphosphate + UMP  (cytosol)
   Genes: Aliivibrio_sp._S50_bc45__testmultiplegenomes.RAST.CDS.2649